One subsystem of SRR9220420.asm1 (Gibbons-Lab/2021_microbiome_course_data), a genome-scale metabolic model of an organism or community that the file does not name: 97 reactions and 70 genes.
The model file names no subsystems; reactions are grouped by the subsystem or pathway that their identifiers have in BiGG, VMH, KEGG or MetaCyc, so a group may be only a fragment of its pathway.

reaction | equation | compartment | EC | gene rule | PMID
4-aminobenzoate synthase | 4-amino-4-deoxychorismate → 4-Aminobenzoate + H+ + Pyruvate | cytosol | 4.1.3.38 | k141_34_68 | -
Dihydropteroate synthase | 4-Aminobenzoate + 6-hydroxymethyl-dihydropterin pyrophosphate → Dihydropteroate + Diphosphate | cytosol | 2.5.1.15 | k141_70_78 | -
Dihydrofolate synthase | ATP + Dihydropteroate + L-Glutamate → ADP + 7,8-Dihydrofolate + H+ + Phosphate | cytosol | 6.3.2.12, 6.3.2.17 | k141_32_2 | -
Dihydrofolate reductase | 7,8-Dihydrofolate + H+ + NADPH ⇌ NADP+ + 5,6,7,8-Tetrahydrofolate | cytosol | 1.5.1.3 | k141_34_88 or k141_52_19 or k141_70_78 | -
1-deoxy-D-xylulose 5-phosphate synthase | Glyceraldehyde 3-phosphate + H+ + Pyruvate → CO2 + 1-deoxy-D-xylulose 5-phosphate | cytosol | 2.2.1.7 | k141_25_105 | -
1-deoxy-D-xylulose reductoisomerase | 1-deoxy-D-xylulose 5-phosphate + H+ + NADPH → 2-C-methyl-D-erythritol 4-phosphate + NADP+ | cytosol | 1.1.1.267 | k141_40_57 | -
2-C-methyl-D-erythritol 4-phosphate cytidylyltransferase | 2-C-methyl-D-erythritol 4-phosphate + CTP + H+ → 4-(cytidine 5'-diphospho)-2-C-methyl-D-erythritol + Diphosphate | cytosol | 2.7.7.60 | - | -
4-(cytidine 5'-diphospho)-2-C-methyl-D-erythritol kinase | 4-(cytidine 5'-diphospho)-2-C-methyl-D-erythritol + ATP → 2-phospho-4-(cytidine 5'-diphospho)-2-C-methyl-D-erythritol + ADP + H+ | cytosol | 2.7.1.148 | k141_25_56 | -
2-C-methyl-D-erythritol 2,4-cyclodiphosphate synthase | 2-phospho-4-(cytidine 5'-diphospho)-2-C-methyl-D-erythritol → 2-C-methyl-D-erythritol 2,4-cyclodiphosphate + CMP | cytosol | 4.6.1.12 | k141_25_40 | -
2C-methyl-D-erythritol 2,4 cyclodiphosphate dehydratase | 2-C-methyl-D-erythritol 2,4-cyclodiphosphate + NADH → 1-hydroxy-2-methyl-2-(E)-butenyl 4-diphosphate + H2O + NAD+ | cytosol | - | k141_40_59 | -
1-hydroxy-2-methyl-2-(E)-butenyl 4-diphosphate reductase (dmpp) | 1-hydroxy-2-methyl-2-(E)-butenyl 4-diphosphate + H+ + NADH → Dimethylallyl diphosphate + H2O + NAD+ | cytosol | 1.17.1.2 | k141_19_16 or k141_32_52 | -
Dimethylallyltranstransferase | Dimethylallyl diphosphate + Isopentenyl diphosphate → Geranyl diphosphate + Diphosphate | cytosol | 2.5.1.1 | k141_62_13 | -
Geranyltranstransferase | Geranyl diphosphate + Isopentenyl diphosphate → Farnesyl diphosphate + Diphosphate | cytosol | 2.5.1.10 | k141_40_55 or k141_62_13 | -
Octaprenyl pyrophosphate synthase | Farnesyl diphosphate + 5 Isopentenyl diphosphate → All-trans-Octaprenyl diphosphate + 5 Diphosphate | cytosol | 2.5.1.90 | k141_62_13 | -
Hydroxybenzoate octaprenyltransferase | 4-Hydroxybenzoate + All-trans-Octaprenyl diphosphate → 3-Octaprenyl-4-hydroxybenzoate + Diphosphate | cytosol | 2.5.1.39 | - | -
Octaprenyl-hydroxybenzoate decarboxylase | 3-Octaprenyl-4-hydroxybenzoate + H+ → 2-Octaprenylphenol + CO2 | cytosol | 4.1.1.98 | - | -
2-Octaprenylphenol hydroxylase | 2-Octaprenylphenol + 0.5 O2 → 2-Octaprenyl-6-hydroxyphenol | cytosol | - | k141_44_14 | -
Undecaprenyl diphosphate synthase | Farnesyl diphosphate + 8 Isopentenyl diphosphate + H+ → 8 Diphosphate + Undecaprenyl diphosphate | cytosol | 2.5.1.31 | k141_40_55 | -
1-hydroxy-2-methyl-2-(E)-butenyl 4-diphosphate reductase (ipdp) | 1-hydroxy-2-methyl-2-(E)-butenyl 4-diphosphate + H+ + NADH → H2O + Isopentenyl diphosphate + NAD+ | cytosol | 1.17.1.2 | k141_19_16 or k141_32_52 | -
Pyridoxine 5'-phosphate synthase | 1-deoxy-D-xylulose 5-phosphate + NAD+ + O-Phospho-4-hydroxy-L-threonine → CO2 + 2 H2O + H+ + NADH + Pyridoxine 5'-phosphate + Phosphate | cytosol | - | - | -
Pyridoxine 5'-phosphate oxidase | O2 + Pyridoxine 5'-phosphate → Hydrogen peroxide + Pyridoxal 5'-phosphate | cytosol | 1.4.3.5 | k141_62_21 | -
Pyridoxal 5-phosphate phosphatase | H2O + Pyridoxal 5'-phosphate → Phosphate + Pyridoxal | cytosol | 3.1.3.74 | k141_22_30 or k141_72_42 | -
Pyridoxal 5-phosphate synthase | Glyceraldehyde 3-phosphate + L-Glutamine + D-Ribulose 5-phosphate ⇌ L-Glutamate + 3 H2O + H+ + Phosphate + Pyridoxal 5'-phosphate | cytosol | 4.3.3.6 | k141_26_10 or (k141_26_10 and k141_26_11) | -
Glutamyl-tRNA synthetase | ATP + L-Glutamate + TRNA (Glu) → AMP + L-Glutamyl-tRNA(Glu) + Diphosphate | cytosol | 6.1.1.17, 6.1.1.24 | k141_34_18 | -
Glutamyl-tRNA reductase | L-Glutamyl-tRNA(Glu) + H+ + NADPH → L-Glutamate 1-semialdehyde + NADP+ + TRNA (Glu) | cytosol | 1.2.1.70 | - | -
Glutamate-1-semialdehyde aminotransferase | L-Glutamate 1-semialdehyde ⇌ 5-Amino-4-oxopentanoate | cytosol | 5.4.3.8 | - | -
Porphobilinogen synthase | 2 5-Amino-4-oxopentanoate → 2 H2O + H+ + Porphobilinogen | cytosol | 4.2.1.24 | - | -
Hydroxymethylbilane synthase | H2O + 4 Porphobilinogen → Hydroxymethylbilane + 4 Ammonium | cytosol | 2.5.1.61, 4.3.1.8 | - | -
Uroporphyrinogen-III synthase | Hydroxymethylbilane → H2O + Uroporphyrinogen III | cytosol | 4.2.1.75 | k141_34_42 | -
Uroporphyrinogen methyltransferase | 2 S-Adenosyl-L-methionine + Uroporphyrinogen III → 2 S-Adenosyl-L-homocysteine + Dihydrosirohydrochlorin + H+ | cytosol | 2.1.1.107 | k141_34_37 or k141_34_42 | -
Sirohydrochlorin dehydrogenase (NAD) | Dihydrosirohydrochlorin + NAD+ → H+ + NADH + Sirohydrochlorin | cytosol | 1.3.1.76 | k141_34_36 | -
Sirohydrochlorin ferrochelatase | Fe2+ + Sirohydrochlorin → 3 H+ + Siroheme | cytosol | 4.99.1.4 | - | -
Uroporphyrinogen decarboxylase (uroporphyrinogen III) | 4 H+ + Uroporphyrinogen III → 4 CO2 + Coproporphyrinogen III | cytosol | 4.1.1.37 | - | -
Coproporphyrinogen oxidase (O2 required) | Coproporphyrinogen III + 2 H+ + O2 → 2 CO2 + 2 H2O + Protoporphyrinogen IX | cytosol | 1.3.3.3 | k141_40_82 | -
Protoporphyrinogen oxidase (aerobic) | 1.5 O2 + Protoporphyrinogen IX → 3 H2O + Protoporphyrin | cytosol | 1.3.3.4 | k141_48_21 | -
Ferrochelatase | Fe2+ + Protoporphyrin → 2 H+ + Protoheme | cytosol | 4.99.1.1 | - | -
Oxygen Independent coproporphyrinogen-III oxidase | 2 S-Adenosyl-L-methionine + Coproporphyrinogen III → 2 CO2 + 2 5'-Deoxyadenosine + 2 L-Methionine + Protoporphyrinogen IX | cytosol | 1.3.98.3, 1.3.99.22 | k141_40_82 | -
5'-deoxyadenosine nuclosidase | 5'-Deoxyadenosine + H2O → 5'-deoxyribose + Adenine | cytosol | - | - | -
O-Phospho-4-hydroxy-L-threonine:2-oxoglutarate aminotransferase | L-Glutamate + 2-Oxo-3-hydroxy-4-phosphobutanoate ⇌ 2-Oxoglutarate + O-Phospho-4-hydroxy-L-threonine | cytosol | 2.6.1.52 | k141_54_27 | -
4-Hydroxy-L-threonine synthase | H2O + O-Phospho-4-hydroxy-L-threonine → 4-Hydroxy-L-threonine + Phosphate | cytosol | 4.2.3.1 | k141_25_134 | -
4-Hydroxy-L-threonine kinase | 4-Hydroxy-L-threonine + ATP → ADP + H+ + O-Phospho-4-hydroxy-L-threonine | cytosol | 2.7.1 | k141_25_135 | -
Pyridoxine 5-phosphate phosphatase | H2O + Pyridoxine 5'-phosphate → Phosphate + Pyridoxine | cytosol | 3.1.3.74 | k141_72_42 | -
Pyridoxine kinase | ATP + Pyridoxine → ADP + H+ + Pyridoxine 5'-phosphate | cytosol | 2.7.1.35 | - | -
Thiazole phosphate synthesis | ATP + L-Cysteine + 1-deoxy-D-xylulose 5-phosphate + L-Tyrosine → 4-Hydroxy-benzyl alcohol + 4-Methyl-5-(2-phosphoethyl)-thiazole + L-Alanine + AMP + CO2 + H2O + H+ + Diphosphate | cytosol | - | k141_28_7 or k141_40_75 or (k141_32_35 and k141_40_75) | -
Thiamine-phosphate diphosphorylase | 2-Methyl-4-amino-5-hydroxymethylpyrimidine diphosphate + 4-Methyl-5-(2-phosphoethyl)-thiazole + H+ → Diphosphate + Thiamin monophosphate | cytosol | 2.5.1.3 | k141_26_36 or k141_32_66 | -
Thiamine-phosphate kinase | ATP + Thiamin monophosphate → ADP + Thiamine diphosphate | cytosol | 2.7.4.16 | k141_40_75 | -
Thiamin pyrophosphatase | H2O + Thiamine diphosphate → H+ + Phosphate + Thiamin monophosphate | cytosol | 3.6.1.-, 3.6.1.15 | k141_25_59 | -
4-amino-2-methyl-5-phosphomethylpyrimidine synthetase | 5-amino-1-(5-phospho-D-ribosyl)imidazole + H2O + NAD+ → 4-Amino-2-methyl-5-phosphomethylpyrimidine + 2 Formate + 3 H+ + NADH | cytosol | - | k141_32_65 | -
Phosphomethylpyrimidine kinase | 4-Amino-2-methyl-5-phosphomethylpyrimidine + ATP → 2-Methyl-4-amino-5-hydroxymethylpyrimidine diphosphate + ADP | cytosol | 2.7.4.7 | k141_32_66 | -
2-Methyl-4-amino-5-hydroxymethylpyrimidine diphosphatase | 2-Methyl-4-amino-5-hydroxymethylpyrimidine diphosphate + H2O → 4-Amino-2-methyl-5-phosphomethylpyrimidine + H+ + Phosphate | cytosol | - | k141_22_30 | -
L-aspartate oxidase | L-Aspartate + Ubiquinone-8 → H+ + Iminoaspartate + Ubiquinol-8 | cytosol | - | k141_70_138 | -
Quinolinate synthase | Dihydroxyacetone phosphate + Iminoaspartate → 2 H2O + Phosphate + Quinolinate | cytosol | 2.5.1.72 | k141_70_137 | -
Nicotinate-nucleotide diphosphorylase (carboxylating) | 2 H+ + 5-Phospho-alpha-D-ribose 1-diphosphate + Quinolinate → CO2 + Nicotinate D-ribonucleotide + Diphosphate | cytosol | 2.4.2.19 | k141_70_139 | -
L-aspartate oxidase | L-Aspartate + Menaquinone 8 → H+ + Iminoaspartate + Menaquinol 8 | cytosol | - | k141_70_138 | -
L-aspartate oxidase | L-Aspartate + Fumarate → H+ + Iminoaspartate + Succinate | cytosol | 1.5.99 | k141_70_138 | -
L-aspartate oxidase | L-Aspartate + O2 → Hydrogen peroxide + H+ + Iminoaspartate | cytosol | 1.4.3.16 | k141_70_138 | -
1-Deoxy-D-xylulose kinase | ATP + 1-deoxy-D-xylulose → ADP + 1-deoxy-D-xylulose 5-phosphate + H+ | cytosol | 2.7.1 | k141_63_2 | -
GDP diphosphokinase | ATP + GDP → AMP + H+ + Guanosine 3',5'-bis(diphosphate) | cytosol | 2.7.6.5 | k141_52_7 | -
Guanosine-3',5'-bis(diphosphate) 3'-diphosphatase | H2O + Guanosine 3',5'-bis(diphosphate) → GDP + Diphosphate | cytosol | 3.1.7.2 | k141_37_40 or k141_52_7 | -
Glutathione oxidoreductase | Oxidized glutathione + H+ + NADPH ⇌ 2 Reduced glutathione + NADP+ | cytosol | 1.8.1.7 | - | -
Glutathione hydralase (periplasmic) | Reduced glutathione + H2O → Cys Gly + L-Glutamate | periplasm | 3.4.19.13 | - | -
GTP cyclohydrolase I | GTP + H2O → 2-Amino-4-hydroxy-6-(erythro-1,2,3-trihydroxypropyl)dihydropteridine triphosphate + Formate + H+ | cytosol | 3.5.4.16 | k141_72_6 | -
Dihydroneopterin triphosphate pyrophosphatase | 2-Amino-4-hydroxy-6-(erythro-1,2,3-trihydroxypropyl)dihydropteridine triphosphate + H2O → Dihydroneopterin monophosphate + H+ + Diphosphate | cytosol | 3.6.1.67 | k141_1_41 or k141_43_11 or k141_46_17 or k141_49_58 or k141_70_47 | -
Dihydroneopterin monophosphate dephosphorylase | Dihydroneopterin monophosphate + H2O → Dihydroneopterin + Phosphate | cytosol | 3.6.1.- | k141_1_41 or k141_43_11 or k141_46_17 or k141_49_58 | -
Dihydroneopterin aldolase reversible | Dihydroneopterin ⇌ 6-hydroxymethyl dihydropterin + Glycolaldehyde | cytosol | 4.1.2.25 | k141_48_85 | -
6-hydroxymethyl-dihydropterin pyrophosphokinase | 6-hydroxymethyl dihydropterin + ATP → 6-hydroxymethyl-dihydropterin pyrophosphate + AMP + H+ | cytosol | 2.7.6.3 | k141_70_78 | -
GTP diphosphokinase | ATP + GTP → AMP + Guanosine 3'-diphosphate 5'-triphosphate + H+ | cytosol | 2.7.6.5 | k141_52_7 | -
Guanosine 3'-diphosphate 5'-triphosphate 3'-diphosphatase | Guanosine 3'-diphosphate 5'-triphosphate + H2O → GTP + Diphosphate | cytosol | 3.1.7.2 | k141_37_40 or k141_52_7 | -
Hydroxyethylthiazole kinase | 4-Methyl-5-(2-hydroxyethyl)-thiazole + ATP → 4-Methyl-5-(2-phosphoethyl)-thiazole + ADP + H+ | cytosol | 2.7.1.50 | k141_26_34 or k141_26_36 | -
Hydroxymethylpyrimidine kinase (ATP) | 4-Amino-5-hydroxymethyl-2-methylpyrimidine + ATP → 4-Amino-2-methyl-5-phosphomethylpyrimidine + ADP + H+ | cytosol | 2.7.1.49 | k141_32_66 | -
Isochorismate synthase | Chorismate ⇌ Isochorismate | cytosol | 5.4.4.2 | - | -
Isochorismatase | H2O + Isochorismate → 2,3-Dihydro-2,3-dihydroxybenzoate + Pyruvate | cytosol | 3.3.2.1 | - | -
2,3-dihydro-2,3-dihydroxybenzoate dehydrogenase | 2,3-Dihydro-2,3-dihydroxybenzoate + NAD+ ⇌ 2,3-Dihydroxybenzoate + H+ + NADH | cytosol | 1.3.1.28 | k141_20_38 or k141_48_45 | -
L threonine kinase | ATP + L-Threonine → ADP + H+ + L-Threonine O-3-phosphate | cytosol | 2.7.1.177 | k141_70_159 | -
L threonine phosphate decarboxylase | H+ + L-Threonine O-3-phosphate → D-1-Aminopropan-2-ol O-phosphate + CO2 | cytosol | 4.1.1.81 | k141_34_29 | -
NAD diphosphatase | H2O + NAD+ → AMP + 2 H+ + NMN | cytosol | 3.6.1.22, 3.6.1.9 | k141_47_5 | -
Nicotinamide-nucleotide adenylyltransferase | ATP + H+ + NMN → NAD+ + Diphosphate | cytosol | 2.7.7.1, 2.7.7.18 | k141_40_30 | -
NAD kinase | ATP + NAD+ → ADP + H+ + NADP+ | cytosol | 2.7.1.23 | k141_34_58 | -
NAD nucleosidase | H2O + NAD+ → ADPribose + H+ + Nicotinamide | cytosol | 3.2.2.5, 3.2.2.6, 3.5.1.- | - | -
NAD synthase (nh3) | ATP + Deamino-NAD+ + Ammonium → AMP + H+ + NAD+ + Diphosphate | cytosol | 6.3.1.5, 6.3.5.1 | k141_63_10 | -
Nicotinic acid mononucleotide pyrophosphorylase | ATP + H2O + Nicotinate + 5-Phospho-alpha-D-ribose 1-diphosphate → ADP + Nicotinate D-ribonucleotide + Phosphate + Diphosphate | cytosol | 6.3.4.21 | k141_54_13 | -
Naphthoate synthase | O-Succinylbenzoyl-CoA → CoA + 1,4-Dihydroxy-2-naphthoate | cytosol | 4.1.3.36 | - | -
PDBL_3 | Dihydroxyacetone phosphate + L-Glutamine + D-Ribulose 5-phosphate → L-Glutamate + 3 H2O + H+ + Phosphate + Pyridoxal 5'-phosphate | cytosol | - | k141_26_10 and k141_26_11 | -
PDBL_4 | Dihydroxyacetone phosphate + L-Glutamine + Alpha-D-Ribose 5-phosphate → L-Glutamate + 3 H2O + H+ + Phosphate + Pyridoxal 5'-phosphate | cytosol | - | k141_26_10 and k141_26_11 | -
Riboflavin kinase | ATP + Riboflavin C17H20N4O6 → ADP + FMN C17H19N4O9P + H+ | cytosol | 2.7.1.26 | k141_56_30 | -
FMN adenylyltransferase | ATP + FMN C17H19N4O9P + H+ → FAD + Diphosphate | cytosol | 2.7.7.2 | k141_56_30 | -
FMN reductase | FMN C17H19N4O9P + H+ + NADPH → Reduced FMN + NADP+ | cytosol | 1.5.1.-, 1.5.1.38, 1.5.1.39 | k141_26_40 or k141_26_89 | -
MNXR18583 | Reduced FMN + NADH + O2 ⇌ H+ + Barbiturate + 5,6-Dimethylbenzimidazole + D-Erythrose 4-phosphate + H2O + NAD+ | cytosol | - | - | -
Erythrose 4-phosphate dehydrogenase | D-Erythrose 4-phosphate + H2O + NAD+ ⇌ 4-Phospho-D-erythronate + 2 H+ + NADH | cytosol | 1.2.1.72 | k141_71_24 | -
Erythronate 4-phosphate (4per) dehydrogenase | 4-Phospho-D-erythronate + NAD+ ⇌ H+ + NADH + 2-Oxo-3-hydroxy-4-phosphobutanoate | cytosol | 1.1.1.290 | k141_54_28 | -
3-methyl-2-oxobutanoate hydroxymethyltransferase | 3-Methyl-2-oxobutanoate + H2O + 5,10-Methylenetetrahydrofolate → 2-Dehydropantoate + 5,6,7,8-Tetrahydrofolate | cytosol | 2.1.2.11 | - | -
2-dehydropantoate 2-reductase | 2-Dehydropantoate + H+ + NADPH → NADP+ + (R)-Pantoate | cytosol | 1.1.1.169 | k141_72_22 | -
Pantothenate synthase | Beta-Alanine + ATP + (R)-Pantoate → AMP + H+ + (R)-Pantothenate + Diphosphate | cytosol | 6.3.2.1 | k141_19_18 | -
Pantothenate kinase | ATP + (R)-Pantothenate → D-4'-Phosphopantothenate + ADP + H+ | cytosol | 2.7.1.33 | k141_25_91 or k141_70_80 | -
Phosphopantothenate-cysteine ligase | D-4'-Phosphopantothenate + CTP + L-Cysteine → N-((R)-4-Phosphopantothenoyl)-L-cysteine + CMP + H+ + Diphosphate | cytosol | 6.3.2.5 | k141_19_7 | -
Phosphopantothenoylcysteine decarboxylase | N-((R)-4-Phosphopantothenoyl)-L-cysteine + H+ → CO2 + Pantetheine 4'-phosphate | cytosol | 4.1.1.36 | k141_19_7 | -
Pantetheine-phosphate adenylyltransferase | ATP + H+ + Pantetheine 4'-phosphate → Dephospho-CoA + Diphosphate | cytosol | 2.7.7.3 | k141_34_100 | -

Subsystem: Cofactor and Prosthetic Group Biosynthesis